EMBL GEMs Wolbachia endosymbiont strain TRS of Brugia malayi: Tyrosine metabolism
Organism: Wolbachia endosymbiont strain TRS of Brugia malayi
3 reactions.
The model file names no subsystems; reactions are grouped by the subsystem or pathway that their identifiers have in BiGG, VMH, KEGG or MetaCyc, so a group may be only a fragment of its pathway.

reaction | equation | compartment | EC | gene rule | PMID
4 carboxy 2 hydroxymuconate 6 semialdehyde dehydrogenase | H2O + NAD+ + 2-Hydroxy-5-carboxymethylmuconate-Semialdehyde → 2 H+ + NADH + 5-Carboxymethyl-2-hydroxymuconate | cytosol | 1.2.1.60 | - | -
5 carboxymethyl 2 hydroxymuconate delta isomerase | 5-Carboxymethyl-2-hydroxymuconate → 5-Carboxy-2-oxohept-3-enedioate | cytosol | 5.3.3.10 | - | -
5 carboxy 2 oxohept 3 enedioate decarboxylation | H+ + 5-Carboxy-2-oxohept-3-enedioate → CO2 + 2-Hydroxyhepta-2-4-dienedioate | cytosol | - | - | -